One subsystem of Path2Models BMID000000140694, a genome-scale metabolic model of Gemmatimonas aurantiaca (strain T-27 / DSM 14586 / JCM 11422 / NBRC 100505): 34 reactions and 50 genes.
The model assigns no subsystems; reactions are grouped by the KEGG pathway of their KEGG reaction, so a group may be only a fragment of its pathway. Arrows are two-way because the pipeline did not curate directions.

reaction | equation | compartment | EC | gene rule | PMID
GDP-mannose 4,6-hydro-lyase (GDP-4-dehydro-6-deoxy-D-mannose-forming) | H2O + GDP-4-dehydro-6-deoxy-alpha-D-mannose(2-) <=> GDP-alpha-D-mannose | intracellular | 4.2.1.47 | GAU_1970 or MetaCyc_GI3W_2006_MONOMER | -
GTP:alpha-D-mannose-1-phosphate guanylyltransferase | H(+) + GTP + alpha-D-mannose 1-phosphate(2-) <=> diphosphate(3-) + GDP-alpha-D-mannose | intracellular | 2.7.7.13 | GAU_1539 or GAU_3584 or MetaCyc_GI3W_3637_MONOMER or MetaCyc_GI3W_1561_MONOMER | -
GDP:D-mannose-1-phosphate guanylyltransferase | H(+) + GDP-alpha-D-mannose + phosphate <=> H(+) + GDP(2-) + alpha-D-mannose 1-phosphate(2-) | intracellular | 2.7.7.22 | GAU_1539 or GAU_3584 or MetaCyc_GI3W_3637_MONOMER | -
D-mannose 6-phosphate 1,6-phosphomutase | alpha-D-mannose 1-phosphate(2-) <=> D-mannopyranose 6-phosphate(2-) | intracellular | 5.4.2.8 | GAU_1648 or GAU_2428 or MetaCyc_GI3W_1677_MONOMER | -
Protein-N(pai)-phosphohistidine:sugar N(pai)-phosphotransferase | 2 H(+) + D-mannopyranose 6-phosphate(2-) + Protein histidine <=> D-mannopyranose + Protein N(pi)-phospho-L-histidine | intracellular | 2.7.1.69 | GAU_1480 or GAU_1481 | -
ATP:D-mannose 6-phosphotransferase | H(+) + D-mannopyranose 6-phosphate(2-) + ADP <=> D-mannopyranose + ATP | intracellular | 2.7.1.1, 2.7.1.7 | GAU_1480 or GAU_1481 | -
D-mannose-6-phosphate aldose-ketose-isomerase | beta-D-fructofuranose 6-phosphate(2-) <=> D-mannopyranose 6-phosphate(2-) | intracellular | 5.3.1.8 | MetaCyc_GI3W_3637_MONOMER | -
ATP:alpha-D-glucose-1-phosphate adenylyltransferase | H(+) + ATP + alpha-D-glucose 1-phosphate(2-) <=> diphosphate(3-) + ADP-D-glucose | intracellular | 2.7.7.27 | GAU_3204 or MetaCyc_GI3W_3257_MONOMER | -
UTP:N-acetyl-alpha-D-glucosamine-1-phosphate uridylyltransferase | H(+) + diphosphate(3-) + UDP-N-acetyl-alpha-D-glucosamine(2-) <=> H(+) + UTP (3-) + N-acetyl-alpha-D-glucosamine 1-phosphate(2-) | intracellular | 2.7.7.23 | MetaCyc_GI3W_2536_MONOMER | -
Acetyl-CoA:D-glucosamine-1-phosphate N-acetyltransferase | H(+) + CoA + N-acetyl-alpha-D-glucosamine 1-phosphate(2-) <=> acetyl-CoA(4-) + alpha-D-glucosamine 1-phosphate(1-) | intracellular | 2.3.1.157 | MetaCyc_GI3W_2536_MONOMER | -
acetyl-CoA:UDP-2-acetamido-3-amino-2,3-dideoxy-alpha-D-glucuronate 3-N-acetyltransferase | H(+) + CoA + UDP-2,3-diacetamido-2,3-dideoxy-alpha-D-glucuronate <=> acetyl-CoA(4-) + UDP-2-acetamido-3-amino-2,3-dideoxy-alpha-D-glucuronate | intracellular | 2.3.1.201, 2.3.1.- | GAU_1967 | -
D-Glucosamine 1-phosphate 1,6-phosphomutase | alpha-D-glucosamine 1-phosphate(1-) <=> 2-ammonio-2-deoxy-D-glucopyranose 6-phosphate(1-) | intracellular | 5.4.2.10, 5.4.2.2 | MetaCyc_GI3W_2479_MONOMER | -
L-glutamine:D-fructose-6-phosphate isomerase (deaminating) | L-glutamine zwitterion + beta-D-fructofuranose 6-phosphate(2-) <=> 2-ammonio-2-deoxy-D-glucopyranose 6-phosphate(1-) + L-glutamate | intracellular | 2.6.1.16 | GAU_2427 or GAU_2002 or GAU_2361 or MetaCyc_GI3W_2478_MONOMER | -
D-glucosamine-6-phosphate aminohydrolase (ketol isomerizing) | H2O + 2-ammonio-2-deoxy-D-glucopyranose 6-phosphate(1-) <=> NH4(+) + beta-D-fructofuranose 6-phosphate(2-) | intracellular | 3.5.99.6 | GAU_2002 or GAU_2361 or GAU_2427 or MetaCyc_GI3W_2039_MONOMER | -
alpha-D-Glucose 6-phosphate ketol-isomerase | beta-D-fructofuranose 6-phosphate(2-) <=> alpha-D-glucose 6-phosphate(2-) | intracellular | 5.3.1.9 | GAU_1106 or MetaCyc_GI3W_1118_MONOMER | -
alpha-D-Glucose 1-phosphate 1,6-phosphomutase | alpha-D-glucose 6-phosphate(2-) <=> alpha-D-glucose 1-phosphate(2-) | intracellular | 5.4.2.10, 5.4.2.2, 5.4.2.5, 5.4.2.6, 5.4.2.8 | GAU_1648 or GAU_2920 or MetaCyc_GI3W_2973_MONOMER | -
ATP:alpha-D-glucose 6-phosphotransferase | H(+) + alpha-D-glucose 6-phosphate(2-) + ADP <=> ATP + alpha-D-glucose | intracellular | 2.7.1.1, 2.7.1.2 | GAU_2154 | -
Polyphosphate:D-glucose 6-phosphotransferase | an oligophosphate + alpha-D-glucose <=> an oligophosphate + alpha-D-glucose 6-phosphate(2-) | intracellular | 2.7.1.63 | GAU_2154 | -
ATP:D-fructose 6-phosphotransferase | H(+) + ADP + beta-D-fructofuranose 6-phosphate(2-) <=> beta-D-fructofuranose + ATP | intracellular | 2.7.1.1, 2.7.1.4 | GAU_1220 | -
N-Acetyl-D-glucosamine-6-phosphate amidohydrolase | H2O + N-acetyl-D-glucosamine 6-phosphate <=> acetate + 2-ammonio-2-deoxy-D-glucopyranose 6-phosphate(1-) | intracellular | 3.5.1.25 | - | -
UDP-glucose 4-epimerase | UDP-D-glucose(2-) <=> UDP-alpha-D-galactose | intracellular | 5.1.3.2 | GAU_1946 | -
ATP:D-galactose 1-phosphotransferase | H(+) + alpha-D-galactose 1-phosphate(2-) + ADP <=> ATP + D-galactopyranose | intracellular | 2.7.1.6 | GAU_2482 | -
UDP-glucuronate 4-epimerase | UDP-alpha-D-galacturonate <=> UDP-alpha-D-glucuronate(3-) | intracellular | 5.1.3.6 | GAU_2706 | -
UDP-glucose:NAD+ 6-oxidoreductase | H2O + UDP-D-glucose(2-) + 2 NAD(+) <=> 3 H(+) + 2 NADH(2-) + UDP-alpha-D-glucuronate(3-) | intracellular | 1.1.1.22 | GAU_2707 or MetaCyc_GI3W_2760_MONOMER | -
UDP-N-acetylmuramate:NADP+ oxidoreductase | H(+) + NADH(2-) + UDP-N-acetyl-3-O-(1-carboxylatovinyl)-alpha-D-glucosamine <=> UDP-N-acetyl-alpha-D-muramate + NAD(+) | intracellular | 1.1.1.158 | GAU_0128 | -
UDP-N-acetyl-D-glucosamine:NAD+ 6-oxidoreductase | H2O + UDP-N-acetyl-alpha-D-glucosamine(2-) + 2 NAD(+) <=> 3 H(+) + 2 NADH(2-) + UDP-N-2-acetamido-2-deoxy-alpha-D-glucuronate | intracellular | 1.1.1.136 | GAU_0583 or GAU_1964 | -
UDP-N-acetyl-2-amino-2-deoxy-alpha-D-glucuronate:NAD+ 3-oxidoreductase | H(+) + NADH(2-) + UDP-2-acetamido-2-deoxy-alpha-D-ribo-hex-3-uluronate <=> UDP-N-2-acetamido-2-deoxy-alpha-D-glucuronate + NAD(+) | intracellular | 1.1.1.-, 1.1.1.335 | GAU_1966 | -
UDP-N-acetylmuramate:NADP+ oxidoreductase | H(+) + UDP-N-acetyl-3-O-(1-carboxylatovinyl)-alpha-D-glucosamine + NADPH <=> NADP(+) + UDP-N-acetyl-alpha-D-muramate | intracellular | 1.1.1.158 | GAU_0128 or MetaCyc_GI3W_129_MONOMER | -
GDP-6-deoxy-D-mannose:NADP+ 4-oxidoreductase | H(+) + GDP-4-dehydro-6-deoxy-alpha-D-mannose(2-) + NADPH <=> GDP-6-deoxy-alpha-D-mannose + NADP(+) | intracellular | 1.1.1.187, 1.1.1.281 | MetaCyc_GI3W_2005_MONOMER | -
UDP-N-acetyl-D-glucosamine 2-epimerase | H2O + UDP-N-acetyl-alpha-D-glucosamine(2-) <=> H(+) + UDP + N-acetyl-alpha-D-mannosamine | intracellular | 3.2.1.-, 3.2.1.183, 5.1.3.14 | GAU_0584 or GAU_0868 | -
UDP-N-acetyl-D-glucosamine 2-epimerase | UDP-N-acetyl-alpha-D-glucosamine(2-) <=> UDP-N-acetyl-alpha-D-mannosamine | intracellular | 5.1.3.14 | GAU_0584 or GAU_0868 or MetaCyc_GI3W_586_MONOMER or MetaCyc_GI3W_880_MONOMER | -
Phosphoenolpyruvate:UDP-N-acetyl-D-glucosamine 1-carboxyvinyl-transferase | UDP-N-acetyl-alpha-D-glucosamine(2-) + phosphoenolpyruvate <=> UDP-N-acetyl-3-O-(1-carboxylatovinyl)-alpha-D-glucosamine + phosphate | intracellular | 2.5.1.7 | GAU_1551 or MetaCyc_GI3W_1573_MONOMER | -
N-acetylmuramate 6-phosphate hydro-lyase (N-acetyl-D-glucosamine 6-phosphate forming) | (R)-lactate + N-acetyl-D-glucosamine 6-phosphate <=> N-acetyl-beta-muramate 6-phosphate + H2O | intracellular | 4.2.1.126 | GAU_0935 or MetaCyc_GI3W_947_MONOMER | -
chitobiose N-acetylglucosaminohydrolase | N,N'-diacetylchitobiose + H2O <=> 2 N-acetyl-D-glucosamine | intracellular | 3.2.1.52 | GAU_1046 or GAU_1082 or MetaCyc_GI3W_1058_MONOMER or MetaCyc_GI3W_1094_MONOMER | -

Genes: GAU_1106, MetaCyc_GI3W_1118_MONOMER, GAU_1648, GAU_2920, MetaCyc_GI3W_2973_MONOMER, GAU_2154, GAU_2707, MetaCyc_GI3W_2760_MONOMER, GAU_1480, GAU_1481, GAU_1220, GAU_2428, MetaCyc_GI3W_1677_MONOMER, GAU_1970, MetaCyc_GI3W_2006_MONOMER, GAU_1539, GAU_3584, MetaCyc_GI3W_3637_MONOMER, MetaCyc_GI3W_1561_MONOMER, GAU_1946, GAU_2482, GAU_2427, GAU_2002, GAU_2361, MetaCyc_GI3W_2478_MONOMER, GAU_2706, GAU_3204, MetaCyc_GI3W_3257_MONOMER, GAU_0584, GAU_0868, MetaCyc_GI3W_2039_MONOMER, MetaCyc_GI3W_586_MONOMER, MetaCyc_GI3W_880_MONOMER, GAU_1551, MetaCyc_GI3W_1573_MONOMER, GAU_0128, MetaCyc_GI3W_129_MONOMER, GAU_0935, MetaCyc_GI3W_947_MONOMER, GAU_0583, GAU_1964, GAU_1046, GAU_1082, MetaCyc_GI3W_1058_MONOMER, MetaCyc_GI3W_1094_MONOMER, GAU_1966, GAU_1967, MetaCyc_GI3W_2005_MONOMER, MetaCyc_GI3W_2536_MONOMER, MetaCyc_GI3W_2479_MONOMER

Subsystem: Amino sugar and nucleotide sugar metabolism